AGORA2 Helicobacter pylori NQ4044: Biotin metabolism
Organism: Helicobacter pylori NQ4044
8 reactions and 8 genes.
Reactions are grouped by the subsystem they have in other AGORA2 strains.

1. 8-amino-7-oxononanoate synthase, EC 2.3.1.47
   L-alanine + H+ + Pimeloyl-CoA <=> 8-Amino-7-oxononanoate + CO2 + CoA  (cytoplasm)

2. adenosylmethionine-8-amino-7-oxononanoate transaminase, EC 2.6.1.62
   8-Amino-7-oxononanoate + S-Adenosyl-L-methionine <=> S-Adenosyl-4-methylthio-2-oxobutanoate + 7,8-Diaminononanoate  (cytoplasm)
   Genes: 992028.3.1270.peg

3. dethiobiotin synthase, EC 6.3.3.3
   ATP + CO2 + 7,8-Diaminononanoate => ADP + Dethiobiotin + 3 H+ + phosphate  (cytoplasm)
   Genes: 992028.3.109.peg

4. Biotin synthase, EC 2.8.1.6
   S-Adenosyl-L-methionine + Dethiobiotin + Sulfur => Biotin + 5-Deoxyadenosine + H+ + L-methionine  (cytoplasm)
   Genes: 992028.3.1590.peg

5. Biotin sulfoxide reductase, EC 1.-.-.-
   d-biotin d-sulfoxide + H+ + NADH => Biotin + H2O + NAD+  (cytoplasm)
   Genes: AYS04_RS03250 or WP_000028327.1

6. Biotin sulfoxide reductase, EC 1.-.-.-
   d-biotin d-sulfoxide + H+ + NADPH => Biotin + H2O + NADP+  (cytoplasm)
   Genes: AYS04_RS03250 or WP_000028327.1

7. biotin-carboxyl-carrier-protein:carbon-dioxide ligase (ADP-forming)
   Holocarboxylase (biotin covalent bound to Lys residue of apoC) + ATP + Bicarbonate => ADP + Carboxybiotin-carboxyl-carrier protein + H+ + phosphate  (cytoplasm)
   Genes: unknown gene and AYS04_RS03065 and unknown gene and AYS04_RS03070

8. Malonyl-CoA methyltransferase BioC, EC 2.1.1.197
   S-Adenosyl-L-methionine + Malonyl-CoA => S-Adenosyl-L-homocysteine + Malonyl-CoA methyl ester  (cytoplasm)
   Genes: 992028.3.1452_2.peg